Naphthalene degradation in Prochlorococcus marinus (strain AS9601)
Subsystem of Path2Models BMID000000140632, a genome-scale metabolic model of Prochlorococcus marinus (strain AS9601). It holds 2 reactions and 1 gene.
The model assigns no subsystems; reactions are grouped by the KEGG pathway of their KEGG reaction, so a group may be only a fragment of its pathway. Arrows are two-way because the pipeline did not curate directions.

1. 1-hydroxymethylnaphthalene:NAD+ oxidoreductase (MNXR16994_i), EC 1.1.1.1
   H(+) + NADH(2-) + 1-naphthaldehyde <-> (1-naphthyl)methanol + NAD(+)  (intracellular)
   Genes: A9601_14521
   KEGG R06917

2. (2-naphthyl)methanol:NAD+ oxidoreductase (MNXR12173_i), EC 1.1.1.1, 1.1.1.90
   H(+) + NADH(2-) + 2-naphthaldehyde <-> (2-naphthyl)methanol + NAD(+)  (intracellular)
   Genes: A9601_14521
   KEGG R06927